De Novo Triacylglycerol Biosynthesis TG(22:2(13Z,16Z)/20:3(5Z,8Z,11Z)/22:6(4Z,7Z,10Z,13Z,16Z,19Z)) (SMP0025092, PW025967)

Organism: Homo sapiens
Category: Metabolic

Description:
A triglyceride (TG, triacylglycerol, TAG, or triacylglyceride) is an ester derived from glycerol and three fatty acids. Triglycerides are the main constituents of body fat in humans and other animals, as well as vegetable fat. They are also present in the blood to enable the bidirectional transference of adipose fat and blood glucose from the liver, and are a major component of human skin oils. (Wikipedia) De novo biosynthesis of triglycerides is also known as the phosphatidic acid pathway, and it is mainly associated with the liver and adipose tissue. All membrane-localized enzymes are coloured dark green in the image. First, dihydroxyacetone phosphate (or glycerone phosphate) from glycolysis is used by the cytosolic enzyme glycerol-3-phosphate dehydrogenase [NAD(+)] to synthesize sn-glycerol 3-phosphate. Second, the mitochondrial outer membrane enzyme glycerol-3-phosphate acyltransferase esterifies an acyl-group to the sn-1 position of sn-glycerol 3-phosphate to form 1-acyl-sn-glycerol 3-phosphate (lysophosphatidic acid or LPA). The next three steps are localized to the endoplasmic reticulum membrane. The enzyme 1-acyl-sn-glycerol-3-phosphate acyltransferase converts LPA into phosphatidic acid (1,2-diacyl-sn-glycerol 3-phosphate) by esterifying an acyl-group to the sn-2 position of the glycerol backbone. Next, magnesium-dependent phosphatidate phosphatase catalyzes the conversion of phosphatidic acid into diacylglycerol. Last, the enzyme diacylglycerol O-acyltransferase synthesizes triacylglycerol from diacylglycerol and a fatty acyl-CoA.

Reactions:
1. NADH + Dihydroxyacetone phosphate + Hydrogen Ion => NAD + Glycerol 3-phosphate; catalysed by Glycerol-3-phosphate dehydrogenase [NAD(+)], cytoplasmic (GPD1)
2. Docosadienoyl-CoA + Glycerol 3-phosphate => Coenzyme A + LPA(22:2(13Z,16Z)/0:0); catalysed by Glycerol-3-phosphate acyltransferase 1, mitochondrial (GPAM)
3. LPA(22:2(13Z,16Z)/0:0) + Meadoyl-CoA => Coenzyme A + PA(22:2(13Z,16Z)/20:3(5Z,8Z,11Z)); catalysed by 1-acyl-sn-glycerol-3-phosphate acyltransferase alpha (AGPAT1)
4. Water + PA(22:2(13Z,16Z)/20:3(5Z,8Z,11Z)) => Phosphate + DG(22:2(13Z,16Z)/20:3(5Z,8Z,11Z)/0:0); catalysed by Phosphatidate phosphatase LPIN1 (LPIN1)
5. Docosahexaenoyl-CoA + DG(22:2(13Z,16Z)/20:3(5Z,8Z,11Z)/0:0) => Coenzyme A + TG(22:2(13Z,16Z)/20:3(5Z,8Z,11Z)/22:6(4Z,7Z,10Z,13Z,16Z,19Z)); catalysed by Diacylglycerol O-acyltransferase 1 (DGAT1)

Linked pathways:
Glycolysis via Dihydroxyacetone phosphate

Proteins:
Glycerol-3-phosphate acyltransferase 1, mitochondrial (GPAM, Q9HCL2); Glycerol-3-phosphate dehydrogenase [NAD(+)], cytoplasmic (GPD1, P21695); 1-acyl-sn-glycerol-3-phosphate acyltransferase alpha (AGPAT1, Q99943); Diacylglycerol O-acyltransferase 1 (DGAT1, O75907); Phosphatidate phosphatase LPIN1 (LPIN1, Q14693)

Metabolites:
Coenzyme A; DG(22:2(13Z,16Z)/20:3(5Z,8Z,11Z)/0:0); Dihydroxyacetone phosphate; Docosadienoyl-CoA; Docosahexaenoyl-CoA; Glycerol 3-phosphate; Hydrogen Ion; LPA(22:2(13Z,16Z)/0:0); Meadoyl-CoA; NAD; NADH; PA(22:2(13Z,16Z)/20:3(5Z,8Z,11Z)); Phosphate; TG(22:2(13Z,16Z)/20:3(5Z,8Z,11Z)/22:6(4Z,7Z,10Z,13Z,16Z,19Z)); Water

References:
PMID 18238778, PMID 21873652, PMID 16214399, PMID 8944226, PMID 24549054, PMID 7772607, PMID 14702039, PMID 17974005